AGORA 1.03 Eubacterium desmolans ATCC 43058: Pyruvate metabolism
Organism: Eubacterium desmolans ATCC 43058
14 reactions and 22 genes.

1. acetate kinase (ACKr), EC 2.7.2.1, 2.7.2.15
   acetate + ATP ⇌ Acetyl phosphate + ADP  (cytosol)
   Genes: g.241166.CDS.1624

2. phosphotransacetylase (PTAr), EC 2.3.1.8
   Acetyl-CoA + hydrogenphosphate ⇌ Acetyl phosphate + Coenzyme A  (cytosol)
   Genes: g.241166.CDS.1344

3. alcohol dehydrogenase (glycerol) (ALCD19), EC 1.1.1.21, 1.1.1.72
   D-Glyceraldehyde + proton + Nicotinamide adenine dinucleotide - reduced ⇌ Glycerol + Nicotinamide adenine dinucleotide  (cytosol)
   Genes: g.241166.CDS.2005 or g.241166.CDS.457 or g.241166.CDS.1835 or g.241166.CDS.2781 or g.241166.CDS.2283

4. alcohol dehydrogenase (butanol) (ALCD4), EC 1.1.1, 1.1.1.-
   butanol + Nicotinamide adenine dinucleotide ⇌ Butanal + proton + Nicotinamide adenine dinucleotide - reduced  (cytosol)
   Genes: g.241166.CDS.1794 and unknown gene

5. L-Lactate dehydrogenase (ubiquinone) (L_LACD2), EC 1.1.2.3
   (S)-lactate + Ubiquinone-8 → pyruvate + Ubiquinol-8  (cytosol)
   Genes: g.241166.CDS.1596

6. L-Lactate dehydrogenase, reversible (L_LACDr)
   2 Ferricytochrome c + (S)-lactate ⇌ 2 Ferrocytochrome C + 2 proton + pyruvate  (cytosol)
   Genes: g.241166.CDS.1596

7. pyruvate formate lyase (PFL), EC 2.3.1.54
   Coenzyme A + pyruvate → Acetyl-CoA + Formate  (cytosol)
   Genes: g.241166.CDS.1004 or g.241166.CDS.1040

8. Acetyl-CoA:carbon-dioxide ligase (ADP-forming) (ACCOACL)
   Acetyl-CoA + Carboxybiotin-carboxyl-carrier protein → Holocarboxylase (biotin covalent bound to Lys residue of apoC) + Malonyl-CoA  (cytosol)
   Genes: g.241166.CDS.2494 and g.241166.CDS.2382

9. Pyruvate-flavodoxin oxidoreductase (EC 1.2.7.-) (POR4)
   Acetyl-CoA + carbon dioxide + Reduced ferredoxin ⇌ Coenzyme A + Oxidized ferredoxin + proton + pyruvate  (cytosol)
   Genes: g.241166.CDS.96 or g.241166.CDS.863 or g.241166.CDS.769 or g.241166.CDS.146 or g.241166.CDS.553

10. L-Lactate dehydrogenase (menaquinone) (L_LACD3), EC 1.1.2.3
   (S)-lactate + Menaquinone 8 → Menaquinol 8 + pyruvate  (cytosol)
   Genes: g.241166.CDS.1596

11. Malic Enzyme (NADP) (ME2), EC 1.1.1.40
   (S)-malate(2-) + Nicotinamide adenine dinucleotide phosphate → carbon dioxide + Nicotinamide adenine dinucleotide phosphate - reduced + pyruvate  (cytosol)
   Genes: g.241166.CDS.1201

12. Methylglyoxal Synthase (MGSA), EC 4.2.3.3
   Dihydroxyacetone phosphate → methylglyoxal + hydrogenphosphate  (cytosol)
   Genes: g.241166.CDS.1463

13. Lactoylglutathione Lyase (LGTHL), EC 4.4.1.5
   Reduced glutathione + methylglyoxal → (R)-S-lactoylglutathionate(1-)  (cytosol)
   Genes: g.241166.CDS.450

14. Hydroxyacylglutathione Hydrolase (GLYOX), EC 3.1.2.6
   Water + (R)-S-lactoylglutathionate(1-) → Reduced glutathione + proton + (R)-lactate  (cytosol)
   Genes: g.241166.CDS.1181